One subsystem of Path2Models BMID000000141962, a genome-scale metabolic model of Rothia mucilaginosa (strain DY-18): 33 reactions and 42 genes.
The model assigns no subsystems; reactions are grouped by the KEGG pathway of their KEGG reaction, so a group may be only a fragment of its pathway. Arrows are two-way because the pipeline did not curate directions.

1. UDP-glucose 4-epimerase, EC 5.1.3.2
   UDP-D-glucose(2-) ⇌ UDP-alpha-D-galactose  (intracellular)
   Genes: RMDY18_06040 or MetaCyc_GH63_598_MONOMER

2. UTP:alpha-D-galactose-1-phosphate uridylyltransferase, EC 2.7.7.10
   H(+) + diphosphate(3-) + UDP-alpha-D-galactose ⇌ H(+) + UTP (3-) + alpha-D-galactose 1-phosphate(2-)  (intracellular)
   Genes: MetaCyc_GH63_550_MONOMER

3. ATP:D-galactose 1-phosphotransferase, EC 2.7.1.6
   H(+) + alpha-D-galactose 1-phosphate(2-) + ADP ⇌ ATP + D-galactopyranose  (intracellular)
   Genes: RMDY18_00220

4. UTP:alpha-D-glucose-1-phosphate uridylyltransferase, EC 2.7.7.9
   H(+) + diphosphate(3-) + UDP-D-glucose(2-) ⇌ H(+) + UTP (3-) + alpha-D-glucose 1-phosphate(2-)  (intracellular)
   Genes: RMDY18_05550 or MetaCyc_GH63_550_MONOMER

5. alpha-D-Glucose 1-phosphate 1,6-phosphomutase, EC 5.4.2.10, 5.4.2.2, 5.4.2.5, 5.4.2.6, 5.4.2.8
   alpha-D-glucose 6-phosphate(2-) ⇌ alpha-D-glucose 1-phosphate(2-)  (intracellular)

6. UTP:N-acetyl-alpha-D-glucosamine-1-phosphate uridylyltransferase, EC 2.7.7.23
   H(+) + diphosphate(3-) + UDP-N-acetyl-alpha-D-glucosamine(2-) ⇌ H(+) + UTP (3-) + N-acetyl-alpha-D-glucosamine 1-phosphate(2-)  (intracellular)
   Genes: RMDY18_15940 or MetaCyc_GH63_1187_MONOMER or MetaCyc_GH63_1566_MONOMER

7. Acetyl-CoA:D-glucosamine-1-phosphate N-acetyltransferase, EC 2.3.1.157
   H(+) + CoA + N-acetyl-alpha-D-glucosamine 1-phosphate(2-) ⇌ acetyl-CoA(4-) + alpha-D-glucosamine 1-phosphate(1-)  (intracellular)
   Genes: RMDY18_15940 or MetaCyc_GH63_1566_MONOMER

8. D-Glucosamine 1-phosphate 1,6-phosphomutase, EC 5.4.2.10, 5.4.2.2
   alpha-D-glucosamine 1-phosphate(1-) ⇌ 2-ammonio-2-deoxy-D-glucopyranose 6-phosphate(1-)  (intracellular)
   Genes: RMDY18_05140 or MetaCyc_GH63_1718_MONOMER

9. L-glutamine:D-fructose-6-phosphate isomerase (deaminating), EC 2.6.1.16
   L-glutamine zwitterion + beta-D-fructofuranose 6-phosphate(2-) ⇌ 2-ammonio-2-deoxy-D-glucopyranose 6-phosphate(1-) + L-glutamate  (intracellular)
   Genes: RMDY18_05180 or MetaCyc_GH63_513_MONOMER

10. D-glucosamine-6-phosphate aminohydrolase (ketol isomerizing), EC 3.5.99.6
   H2O + 2-ammonio-2-deoxy-D-glucopyranose 6-phosphate(1-) ⇌ NH4(+) + beta-D-fructofuranose 6-phosphate(2-)  (intracellular)
   Genes: RMDY18_05180 or MetaCyc_GH63_1074_MONOMER or MetaCyc_GH63_1357_MONOMER

11. alpha-D-Glucose 6-phosphate ketol-isomerase, EC 5.3.1.9
   beta-D-fructofuranose 6-phosphate(2-) ⇌ alpha-D-glucose 6-phosphate(2-)  (intracellular)
   Genes: RMDY18_05930 or MetaCyc_GH63_587_MONOMER

12. Protein-N(pai)-phosphohistidine:sugar N(pai)-phosphotransferase, EC 2.7.1.69
   2 H(+) + alpha-D-glucose 6-phosphate(2-) + Protein histidine ⇌ D-glucopyranose + Protein N(pi)-phospho-L-histidine  (intracellular)
   Genes: RMDY18_00840

13. Protein-N(pai)-phosphohistidine:sugar N(pai)-phosphotransferase, EC 2.7.1.69
   2 H(+) + D-mannopyranose 6-phosphate(2-) + Protein histidine ⇌ D-mannopyranose + Protein N(pi)-phospho-L-histidine  (intracellular)
   Genes: RMDY18_00300 or RMDY18_00310 or RMDY18_00320

14. Protein-N(pai)-phosphohistidine:sugar N(pai)-phosphotransferase, EC 2.7.1.69
   2 H(+) + N-acetyl-beta-muramate 6-phosphate + Protein histidine ⇌ N-acetylmuramate + Protein N(pi)-phospho-L-histidine  (intracellular)
   Genes: RMDY18_00840

15. ATP:D-mannose 6-phosphotransferase, EC 2.7.1.1, 2.7.1.7
   H(+) + D-mannopyranose 6-phosphate(2-) + ADP ⇌ D-mannopyranose + ATP  (intracellular)
   Genes: RMDY18_00300 or RMDY18_00310 or RMDY18_00320

16. Polyphosphate:D-glucose 6-phosphotransferase, EC 2.7.1.63
   an oligophosphate + alpha-D-glucose ⇌ an oligophosphate + alpha-D-glucose 6-phosphate(2-)  (intracellular)
   Genes: RMDY18_13280

17. ATP:alpha-D-glucose 6-phosphotransferase, EC 2.7.1.1, 2.7.1.2
   H(+) + alpha-D-glucose 6-phosphate(2-) + ADP ⇌ ATP + alpha-D-glucose  (intracellular)
   Genes: RMDY18_13280

18. ATP:D-fructose 6-phosphotransferase, EC 2.7.1.1, 2.7.1.4
   H(+) + ADP + beta-D-fructofuranose 6-phosphate(2-) ⇌ beta-D-fructofuranose + ATP  (intracellular)
   Genes: RMDY18_00610

19. D-mannose-6-phosphate aldose-ketose-isomerase, EC 5.3.1.8
   beta-D-fructofuranose 6-phosphate(2-) ⇌ D-mannopyranose 6-phosphate(2-)  (intracellular)
   Genes: RMDY18_17420 or MetaCyc_GH63_228_MONOMER or MetaCyc_GH63_274_MONOMER or MetaCyc_GH63_950_MONOMER or MetaCyc_GH63_1717_MONOMER

20. D-mannose 6-phosphate 1,6-phosphomutase, EC 5.4.2.8
   alpha-D-mannose 1-phosphate(2-) ⇌ D-mannopyranose 6-phosphate(2-)  (intracellular)
   Genes: RMDY18_17430 or MetaCyc_GH63_510_MONOMER or MetaCyc_GH63_1718_MONOMER or MetaCyc_GH63_1916_MONOMER

21. Phosphoenolpyruvate:UDP-N-acetyl-D-glucosamine 1-carboxyvinyl-transferase, EC 2.5.1.7
   UDP-N-acetyl-alpha-D-glucosamine(2-) + phosphoenolpyruvate ⇌ UDP-N-acetyl-3-O-(1-carboxylatovinyl)-alpha-D-glucosamine + phosphate  (intracellular)
   Genes: RMDY18_08100 or MetaCyc_GH63_568_MONOMER or MetaCyc_GH63_798_MONOMER

22. UDP-N-acetylmuramate:NADP+ oxidoreductase, EC 1.1.1.158
   H(+) + NADH(2-) + UDP-N-acetyl-3-O-(1-carboxylatovinyl)-alpha-D-glucosamine ⇌ UDP-N-acetyl-alpha-D-muramate + NAD(+)  (intracellular)
   Genes: RMDY18_04060

23. UDP-N-acetylmuramate:NADP+ oxidoreductase, EC 1.1.1.158
   H(+) + UDP-N-acetyl-3-O-(1-carboxylatovinyl)-alpha-D-glucosamine + NADPH ⇌ NADP(+) + UDP-N-acetyl-alpha-D-muramate  (intracellular)
   Genes: RMDY18_04060 or MetaCyc_GH63_407_MONOMER

24. Chitin amidohydrolase, EC 3.5.1.41
   H2O + chitin ⇌ acetate + chitosan  (intracellular)
   Genes: MetaCyc_GH63_896_MONOMER or MetaCyc_GH63_899_MONOMER

25. N-Acetyl-D-glucosamine 6-phosphate 2-epimerase, EC 5.1.3.9
   N-acetyl-D-glucosamine 6-phosphate ⇌ N-acetyl-D-mannosamine-6-phosphate  (intracellular)

26. phosphoenolpyruvate:N-acetyl-D-mannosamine-6-phosphate C-(1-carboxyvinyl)transferase (phosphate-hydrolysing, 2-carboxy-2-oxoethyl-forming), EC 2.5.1.56, 2.5.1.57
   N-acetyl-D-mannosamine-6-phosphate + H2O + phosphoenolpyruvate ⇌ N-acetylneuraminate-9-phosphate + phosphate  (intracellular)
   Genes: RMDY18_15830 or MetaCyc_GH63_1556_MONOMER

27. ATP:N-acyl-D-mannosamine 6-phosphotransferase, EC 2.7.1.59, 2.7.1.60
   H(+) + N-acetyl-D-mannosamine-6-phosphate + ADP ⇌ ATP + N-acetyl-alpha-D-mannosamine  (intracellular)

28. phosphoenolpyruvate:N-acetyl-D-mannosamine C-(1-carboxyvinyl)transferase (phosphate-hydrolysing, 2-carboxy-2-oxoethyl-forming), EC 2.5.1.56, 4.1.3.19
   H2O + N-acetyl-alpha-D-mannosamine + phosphoenolpyruvate ⇌ N-acetylneuraminate + phosphate  (intracellular)
   Genes: RMDY18_15830

29. CTP:N-acetylneuraminate cytidylyltransferase, EC 2.7.7.43
   H(+) + diphosphate(3-) + CMP-N-acetyl-beta-neuraminate ⇌ N-acetylneuraminate + CTP(3-)  (intracellular)
   Genes: RMDY18_15840

30. CTP:N-glycoloylneuraminate cytidylyltransferase, EC 2.7.7.43
   H(+) + diphosphate(3-) + CMP-N-glycoloyl-beta-neuraminate(2-) ⇌ N-glycoloylneuraminate + CTP(3-)  (intracellular)
   Genes: RMDY18_15840

31. UDP-N-acetyl-D-glucosamine 2-epimerase, EC 3.2.1.-, 3.2.1.183, 5.1.3.14
   H2O + UDP-N-acetyl-alpha-D-glucosamine(2-) ⇌ H(+) + UDP + N-acetyl-alpha-D-mannosamine  (intracellular)

32. GTP:alpha-D-mannose-1-phosphate guanylyltransferase, EC 2.7.7.13
   H(+) + GTP + alpha-D-mannose 1-phosphate(2-) ⇌ diphosphate(3-) + GDP-alpha-D-mannose  (intracellular)
   Genes: RMDY18_16470 or MetaCyc_GH63_1620_MONOMER

33. GDP:D-mannose-1-phosphate guanylyltransferase, EC 2.7.7.22
   H(+) + GDP-alpha-D-mannose + phosphate ⇌ H(+) + GDP(2-) + alpha-D-mannose 1-phosphate(2-)  (intracellular)
   Genes: RMDY18_16470 or MetaCyc_GH63_1620_MONOMER

Subsystem: Amino sugar and nucleotide sugar metabolism